HOT1A3_2OrMore_gapfill_model_SEED_model (wosnat/HOT1A3-model): Pyruvate metabolism
Organism: an organism or community that the file does not name
12 reactions and 16 genes.
The model file names no subsystems; reactions are grouped by the subsystem or pathway that their identifiers have in BiGG, VMH, KEGG or MetaCyc, so a group may be only a fragment of its pathway.

reaction | equation | compartment | EC | gene rule | PMID
phosphate oxaloacetate carboxy lyase adding phosphatephosphoenolpyruvate forming | Phosphate + Oxaloacetate + H+ <=> H2O + CO2 + Phosphoenolpyruvate | cytosol_0 | 4.1.1.31 | ACZ81_RS16725 | -
NTP:pyruvate O2-phosphotransferase | Pyruvate + NTP <=> Phosphoenolpyruvate + H+ + NDP | cytosol_0 | 2.7.1.40 | ACZ81_RS11765 | -
oxaloacetate carboxy lyase pyruvate forming | Oxaloacetate + H+ => CO2 + Pyruvate | cytosol_0 | 1.1.1.38, 1.1.1.40, 4.1.1.112 | ACZ81_RS17700 | -
ATP:pyruvate,water phosphotransferase | H2O + ATP + Pyruvate => Phosphate + AMP + Phosphoenolpyruvate + 3 H+ | cytosol_0 | 2.7.9.2 | ACZ81_RS09130 | -
Lactate NAD plus oxidoreductase | NAD + D-Lactate <=> NADH + Pyruvate + H+ | cytosol_0 | 1.1.1.28 | ACZ81_RS16060 or ACZ81_RS12895 or ACZ81_RS09935 | -
ATP acetate adenylyltransferase | ATP + Acetate => PPi + Acetyl adenylate | cytosol_0 | 6.2.1.1 | ACZ81_RS16850 | -
acetyl adenylate CoA acetyltransferase | CoA + Acetyl adenylate <=> AMP + Acetyl-CoA + H+ | cytosol_0 | 6.2.1.1 | ACZ81_RS16850 | -
acetyl CoA glyoxylate C acetyltransferase thioester hydrolysing carboxymethyl forming | H2O + Acetyl-CoA + Glyoxalate => CoA + H+ + L-Malate | cytosol_0 | 2.3.3.9, 4.1.3.2 | ACZ81_RS13695 | -
S malate NAD plus oxidoreductase decarboxylating | NAD + L-Malate => NADH + CO2 + Pyruvate | cytosol_0 | 1.1.1.38, 1.1.1.39 | ACZ81_RS01995 | -
(S)-Malate:NADP+ oxidoreductase(oxaloacetate-decarboxylating) | NADP + L-Malate => NADPH + CO2 + Pyruvate | cytosol_0 | 1.1.1.40 | ACZ81_RS17700 | -
S Lactoylglutathione hydrolase | H2O + (R)-S-Lactoylglutathione => GSH + H+ + D-Lactate | cytosol_0 | 3.1.2.6 | ACZ81_RS04355 or ACZ81_RS12140 or ACZ81_RS16505 or ACZ81_RS10320 | -
S Lactoylglutathione methylglyoxal lyase isomerizing | (R)-S-Lactoylglutathione <=> GSH + 2-Oxopropanal | cytosol_0 | 4.4.1.5 | ACZ81_RS14165 or ACZ81_RS05945 | -

Genes: ACZ81_RS09130, ACZ81_RS16725, ACZ81_RS17700, ACZ81_RS16060, ACZ81_RS12895, ACZ81_RS09935, ACZ81_RS01995, ACZ81_RS13695, ACZ81_RS16850, ACZ81_RS11765, ACZ81_RS04355, ACZ81_RS12140, ACZ81_RS16505, ACZ81_RS10320, ACZ81_RS14165, ACZ81_RS05945